Escherichia_coli (ChildrenGutMicrobialGEMs): Glyoxylate and dicarboxylate metabolism
Organism: Escherichia coli
13 reactions.

- H2O + NAD + Glycolaldehyde => 2 H+ + NADH + Glycolate in the cytosol. glycolaldehyde:NAD+ oxidoreductase (EC 1.2.1.21), no gene assigned. KEGG R01333.
- O2 + Glycolate => Glyoxalate + H2O2 in the cytosol. (S)-2-Hydroxy-acid:oxygen 2-oxidoreductase (EC 1.1.3.15), no gene assigned. KEGG R00475.
- H+ + 2 Glyoxalate => CO2 + Tartronate semialdehyde in the cytosol. Glyoxylate carboxy-lyase (dimerizing) (EC 4.1.1.47), no gene assigned. KEGG R00013.
- NAD + Glycerate <=> H+ + NADH + Tartronate semialdehyde in the cytosol. Glycerate NAD oxidoreductase (EC 1.1.1.60), no gene assigned. KEGG R01745.
- NADP + Glycerate <=> H+ + NADPH + Tartronate semialdehyde in the cytosol. Glycerate NADP oxidoreductase (EC 1.1.1.60), no gene assigned. KEGG R01747.
- Hydroxypyruvate <=> Tartronate semialdehyde in the cytosol. Hydroxypyruvate ketol-isomerase (EC 5.3.1.22), no gene assigned. KEGG R01394.
- 4-Hydroxy-2-oxoglutarate <=> Glyoxalate + Pyruvate in the cytosol. 4-Hydroxy-2-oxoglutarate glyoxylate-lyase (EC 4.1.1.3), no gene assigned. KEGG R00470.
- Isocitrate <=> Succinate + Glyoxalate in the cytosol. Isocitrate glyoxylate-lyase (EC 4.1.3.1), no gene assigned. KEGG R00479.
- Tartrate => H2O + Oxaloacetate in the cytosol. R Tartrate hydro lyase (EC 4.2.1.32), no gene assigned. KEGG R00339.
- 2 H2O2 => 2 H2O + O2 in the cytosol. hydrogen-peroxide:hydrogen-peroxide oxidoreductase (EC 1.11.1.21), no gene assigned. KEGG R00009.
- H2O + 2-Phosphoglycolate => H+ + Phosphate + Glycolate in the cytosol. 2-Phosphoglycolate phosphohydrolase (EC 3.1.3.18), no gene assigned. KEGG R01334.
- H2O + 10-Formyltetrahydrofolate => H+ + Formate + Tetrahydrofolate in the cytosol. 10-Formyltetrahydrofolate amidohydrolase (EC 3.5.1.10), no gene assigned. KEGG R00944.
- NAD + Formate => NADH + CO2 in the cytosol. Formate:NAD+ oxidoreductase (EC 1.2.1.2), no gene assigned. KEGG R00519.